A KEGG organism pathway
Organism: Streptomyces koelreuteriae (Prokaryotes > Bacteria > Actinomycetota > Streptomyces) (part 7 of 9)
The steps and any description are KEGG's general ones. This genome's genes are matched to them by orthology.

Further reactions:
* Isoquercitrin <=> Rutin. Rutin + H2O <=> Isoquercitrin + beta-L-Rhamnose (R13063, EC 3.2.1.40). Catalysed by alpha-L-rhamnosidase: KJK29_34225.
* Quercetin <=> Isoquercitrin. Isoquercitrin + H2O <=> Quercetin + beta-D-Glucose (R13065, EC 3.2.1.21). Catalysed by beta-glucosidase: KJK29_07265, KJK29_09235, KJK29_26665, KJK29_32840; beta-glucosidase: KJK29_00265, KJK29_24005, KJK29_25805.
* 4-Coumaryl alcohol <=> p-Hydroxyphenyl lignin (R04007, EC 1.11.1.21). Catalysed by catalase-peroxidase: katG.
* Coniferyl alcohol <=> Guaiacyl lignin (R02596, EC 1.11.1.21). Catalysed by catalase-peroxidase: katG.
* Sinapyl alcohol <=> Syringyl lignin (R03919, EC 1.11.1.21). Catalysed by catalase-peroxidase: katG.
* Itaconate <=> Itaconyl-CoA. ATP + Itaconate + CoA <=> ADP + Orthophosphate + Itaconyl-CoA (R02404, EC 6.2.1.5). Catalysed by succinyl-CoA synthetase alpha subunit: sucD; succinyl-CoA synthetase beta subunit: sucC.
* Itaconate <=> Itaconyl-CoA. Succinyl-CoA + Itaconate <=> Succinate + Itaconyl-CoA (R02407, EC 2.8.3.-). Catalysed by itaconate CoA-transferase: KJK29_02840.
* 2-Deoxy-5-keto-D-gluconic acid 6-phosphate <=> 2-Deoxy-5-keto-D-gluconic acid. 2-Deoxy-5-keto-D-gluconic acid + ATP <=> 2-Deoxy-5-keto-D-gluconic acid 6-phosphate + ADP (R05661, EC 2.7.1.92). Catalysed by 5-dehydro-2-deoxygluconokinase: iolC (KJK29_03895), iolC (KJK29_24465).
* D-Fructose 6-phosphate <=> D-Fructose 1,6-bisphosphate. Diphosphate + D-Fructose 6-phosphate <=> Orthophosphate + D-Fructose 1,6-bisphosphate (R00764, EC 2.7.1.90). Catalysed by ATP-dependent phosphofructokinase / diphosphate-dependent phosphofructokinase: KJK29_10650, KJK29_28310, KJK29_33395.
* D-Ribulose 5-phosphate <=> D-Ribitol 5-phosphate. D-Ribitol 5-phosphate + NADP+ <=> D-Ribulose 5-phosphate + NADPH + H+ (R01525, EC 1.1.1.405). Catalysed by ribitol-5-phosphate 2-dehydrogenase (NADP+) / D-ribitol-5-phosphate cytidylyltransferase: KJK29_25455.
* D-Ribulose 5-phosphate <=> D-Ribulose. ATP + D-Ribulose <=> ADP + D-Ribulose 5-phosphate (R01526, EC 2.7.1.47). Catalysed by D-ribulokinase: KJK29_25125.
* GTP <=> Guanosine 3'-diphosphate 5'-triphosphate. ATP + GTP <=> AMP + Guanosine 3'-diphosphate 5'-triphosphate (R00429, EC 2.7.6.5). Catalysed by GTP diphosphokinase / guanosine-3',5'-bis(diphosphate) 3'-diphosphatase: KJK29_08730, relA (KJK29_31845).
* Guanosine 3'-diphosphate 5'-triphosphate <=> Guanosine 3',5'-bis(diphosphate). Guanosine 3'-diphosphate 5'-triphosphate + H2O <=> Guanosine 3',5'-bis(diphosphate) + Orthophosphate (R03409, EC 3.6.1.11, 3.6.1.40). Catalysed by exopolyphosphatase / guanosine-5'-triphosphate,3'-diphosphate pyrophosphatase: KJK29_01740, KJK29_15665, KJK29_22540.
* Guanosine 3',5'-bis(diphosphate) <=> GDP. Guanosine 3',5'-bis(diphosphate) + H2O <=> GDP + Diphosphate (R00336, EC 3.1.7.2). Catalysed by GTP diphosphokinase / guanosine-3',5'-bis(diphosphate) 3'-diphosphatase: KJK29_08730, relA.
* GDP <=> GTP. GTP + Pyruvate <=> GDP + Phosphoenolpyruvate (R00430, EC 2.7.1.40). Catalysed by pyruvate kinase: pyk.
* GTP <=> 3',5'-Cyclic GMP. GTP <=> 3',5'-Cyclic GMP + Diphosphate (R00434, EC 4.6.1.1). Catalysed by adenylate cyclase: KJK29_12740; adenylate cyclase, class 2: KJK29_19800.
* Guanine <=> GMP. GMP + Diphosphate <=> Guanine + 5-Phospho-alpha-D-ribose 1-diphosphate (R01229, EC 2.4.2.8). Catalysed by hypoxanthine phosphoribosyltransferase: hpt (KJK29_15920).
* Xanthine <=> Xanthosine 5'-phosphate. Xanthosine 5'-phosphate + Diphosphate <=> Xanthine + 5-Phospho-alpha-D-ribose 1-diphosphate (R02142, EC 2.4.2.8). Catalysed by hypoxanthine phosphoribosyltransferase: hpt.
* Xanthosine 5'-phosphate <=> Xanthosine. Xanthosine 5'-phosphate + H2O <=> Xanthosine + Orthophosphate (R02719, EC 3.1.3.5). Catalysed by 5'-nucleotidase: KJK29_20180, KJK29_34615; 5'-nucleotidase: KJK29_23780.
* Xanthosine <=> Xanthine. Xanthosine + Orthophosphate <=> Xanthine + alpha-D-Ribose 1-phosphate (R02297, EC 2.4.2.1). Catalysed by purine-nucleoside phosphorylase: KJK29_12790.
* dGTP <=> dGMP. dGTP + H2O <=> dGMP + Diphosphate (R01855, EC 3.6.1.-). Catalysed by XTP/dITP diphosphohydrolase: rdgB (KJK29_23525).
* dGTP <=> Deoxyguanosine. dGTP + H2O <=> Deoxyguanosine + Triphosphate (R01856, EC 3.1.5.1). Catalysed by dGTPase: KJK29_26245.
* Deoxyguanosine <=> dGMP. dGMP + H2O <=> Deoxyguanosine + Orthophosphate (R01968, EC 3.1.3.5). Catalysed by 5'-nucleotidase: KJK29_20180, KJK29_34615; 5'-nucleotidase: KJK29_23780.
* Deoxyguanosine <=> Guanine. Deoxyguanosine + Orthophosphate <=> Guanine + 2-Deoxy-D-ribose 1-phosphate (R01969, EC 2.4.2.1). Catalysed by purine-nucleoside phosphorylase: KJK29_12790.
* Tetrahydrofolate <=> 10-Formyltetrahydrofolate. 10-Formyltetrahydrofolate + H2O <=> Formate + Tetrahydrofolate (R00944, EC 3.5.1.10). Catalysed by formyltetrahydrofolate deformylase: purU (KJK29_21325), purU (KJK29_34385).
* Folinic acid <=> 5,10-Methenyltetrahydrofolate. ATP + Folinic acid + H+ <=> ADP + Orthophosphate + 5,10-Methenyltetrahydrofolate (R02301, EC 6.3.3.2). Catalysed by 5-formyltetrahydrofolate cyclo-ligase: KJK29_22045.
* Tetrahydrofolate <=> 10-Formyltetrahydrofolate. L-Methionyl-tRNA + 10-Formyltetrahydrofolate <=> Tetrahydrofolate + N-Formylmethionyl-tRNA (R03940, EC 2.1.2.9). Catalysed by methionyl-tRNA formyltransferase: KJK29_03540, fmt (KJK29_32055).
* Tetrahydrofolate <=> 5,10-Methenyltetrahydrofolate. 5'-Phosphoribosylglycinamide + 5,10-Methenyltetrahydrofolate + H2O <=> 5'-Phosphoribosyl-N-formylglycinamide + Tetrahydrofolate (R04326, EC 2.1.2.2). Catalysed by phosphoribosylglycinamide formyltransferase 1: KJK29_13545.
* L-Methionine <=> Methanethiol. O-Acetyl-L-homoserine + Methanethiol <=> L-Methionine + Acetate (R00651, EC 2.5.1.49). Catalysed by O-acetylhomoserine (thiol)-lyase: KJK29_00515.
* Thiosulfate <=> Sulfite. Thiosulfate + Cyanide ion <=> Sulfite + Thiocyanate (R01931, EC 2.8.1.1). Catalysed by thiosulfate/3-mercaptopyruvate sulfurtransferase: KJK29_01050, KJK29_08470, KJK29_20295.
* Adenylyl sulfate <=> P1,P4-Bis(5'-adenosyl)tetraphosphate. Adenylyl sulfate + ATP <=> Sulfate + P1,P4-Bis(5'-adenosyl)tetraphosphate (R01618, EC 2.7.7.53). Catalysed by ATP adenylyltransferase: KJK29_31740.
* AMP <=> Adenosine. ATP + Adenosine <=> ADP + AMP (R00185, EC 2.7.1.20). Catalysed by adenosine kinase: KJK29_28100.
* Adenosine <=> Adenine. Adenosine + Orthophosphate <=> Adenine + alpha-D-Ribose 1-phosphate (R01561, EC 2.4.2.1). Catalysed by purine-nucleoside phosphorylase: KJK29_12790; purine-nucleoside/S-methyl-5'-thioadenosine phosphorylase / adenosine deaminase: pgeF.
* AMP <=> Adenine. AMP + Diphosphate <=> Adenine + 5-Phospho-alpha-D-ribose 1-diphosphate (R00190, EC 2.4.2.7). Catalysed by adenine phosphoribosyltransferase: KJK29_31840.
* P1,P4-Bis(5'-adenosyl)tetraphosphate <=> ADP. ADP + ATP <=> Orthophosphate + P1,P4-Bis(5'-adenosyl)tetraphosphate (R00126, EC 2.7.7.53). Catalysed by ATP adenylyltransferase: KJK29_31740.
* ATP <=> 3',5'-Cyclic AMP. ATP <=> 3',5'-Cyclic AMP + Diphosphate (R00089, EC 4.6.1.1). Catalysed by adenylate cyclase: KJK29_12740; adenylate cyclase, class 2: KJK29_19800.
* 3',5'-Cyclic AMP <=> AMP. 3',5'-Cyclic AMP + H2O <=> AMP (R00191, EC 3.1.4.53). Catalysed by 3',5'-cyclic-AMP phosphodiesterase: KJK29_07030.
* dATP <=> dADP. dATP + Pyruvate <=> dADP + Phosphoenolpyruvate (R01138, EC 2.7.1.40). Catalysed by pyruvate kinase: pyk.
* dADP <=> dAMP. ATP + dAMP <=> ADP + dADP (R01547, EC 2.7.4.3). Catalysed by adenylate kinase: KJK29_14095.
* dAMP <=> Deoxyadenosine. dAMP + H2O <=> Deoxyadenosine + Orthophosphate (R02088, EC 3.1.3.5). Catalysed by 5'-nucleotidase: KJK29_20180, KJK29_34615; 5'-nucleotidase: KJK29_23780.
* Deoxyadenosine <=> Deoxyinosine. Deoxyadenosine + H2O <=> Deoxyinosine + Ammonia (R02556, EC 3.5.4.4). Catalysed by adenosine deaminase: KJK29_12865, KJK29_14385, KJK29_37550.
* Deoxyadenosine <=> Adenine. Deoxyadenosine + Orthophosphate <=> Adenine + 2-Deoxy-D-ribose 1-phosphate (R02557, EC 2.4.2.1). Catalysed by purine-nucleoside phosphorylase: KJK29_12790.
* Dimethyl sulfone <=> Methanesulfonic acid. Dimethyl sulfone + 2 Reduced FMN + 2 Oxygen <=> Methanesulfonic acid + Formaldehyde + 2 FMN + 2 H2O (R10203, EC 1.14.14.35). Catalysed by dimethylsulfone monooxygenase: sfnG (KJK29_01125).
* Methanesulfonic acid <=> Sulfite. Methanesulfonic acid + Reduced FMN + Oxygen <=> FMN + Sulfite + H2O + Formaldehyde (R10206, EC 1.14.14.34, 1.14.14.5). Catalysed by FMN reductase: ssuE (KJK29_01120), ssuE (KJK29_37495); alkanesulfonate monooxygenase: KJK29_01070, KJK29_01110, KJK29_37155.
* Cob(I)yrinate a,c diamide <=> Adenosyl cobyrinate a,c diamide. Cob(I)yrinate a,c diamide + ATP <=> Adenosyl cobyrinate a,c diamide + Triphosphate (R05220, EC 2.5.1.17). Catalysed by cob(I)alamin adenosyltransferase: KJK29_10875; cob(I)alamin adenosyltransferase: cobO.
* 1-(5'-Phosphoribosyl)-5-amino-4-imidazolecarboxamide <=> 5-Amino-4-imidazolecarboxyamide. 1-(5'-Phosphoribosyl)-5-amino-4-imidazolecarboxamide + Diphosphate <=> 5-Amino-4-imidazolecarboxyamide + 5-Phospho-alpha-D-ribose 1-diphosphate (R04378, EC 2.4.2.7). Catalysed by adenine phosphoribosyltransferase: KJK29_31840.
* Hypoxanthine <=> Adenine. Adenine + H2O <=> Hypoxanthine + Ammonia (R01244, EC 3.5.4.2). Catalysed by adenine deaminase: KJK29_25700.
* Hypoxanthine <=> Deoxyinosine. Deoxyinosine + Orthophosphate <=> Hypoxanthine + 2-Deoxy-D-ribose 1-phosphate (R02748, EC 2.4.2.1). Catalysed by purine-nucleoside phosphorylase: KJK29_12790.
* IMP <=> Hypoxanthine. IMP + Diphosphate <=> Hypoxanthine + 5-Phospho-alpha-D-ribose 1-diphosphate (R01132, EC 2.4.2.8). Catalysed by hypoxanthine phosphoribosyltransferase: hpt.
* IMP <=> GMP. IMP + Ammonia + NADP+ <=> GMP + NADPH + H+ (R01134, EC 1.7.1.7). Catalysed by GMP reductase: KJK29_32085.
* Dimethylallyl diphosphate <=> tRNA containing 6-isopentenyladenosine. Dimethylallyl diphosphate + tRNA adenine <=> Diphosphate + tRNA containing 6-isopentenyladenosine (R01122, EC 2.5.1.75). Catalysed by tRNA dimethylallyltransferase: miaA (KJK29_08745).
* 3-Methyl-2-oxobutanoic acid <=> L-Valine. L-Valine + Pyruvate <=> 3-Methyl-2-oxobutanoic acid + L-Alanine (R01215, EC 2.6.1.66). Catalysed by alanine-synthesizing transaminase: KJK29_06110, KJK29_12520.
* 3-Methyl-2-oxobutanoic acid <=> L-Valine. L-Valine + H2O + NAD+ <=> 3-Methyl-2-oxobutanoic acid + Ammonia + NADH + H+ (R01434, EC 1.4.1.23). Catalysed by valine dehydrogenase (NAD+): KJK29_19725.
* 3-Methyl-2-oxobutanoic acid <=> [Dihydrolipoyllysine-residue (2-methylpropanoyl)transferase] S-(2-methylpropanoyl)dihydrolipoyllysine. 3-Methyl-2-oxobutanoic acid + Enzyme N6-(lipoyl)lysine <=> [Dihydrolipoyllysine-residue (2-methylpropanoyl)transferase] S-(2-methylpropanoyl)dihydrolipoyllysine + CO2 (R01701, EC 1.2.4.4). Catalysed by 2-oxoisovalerate dehydrogenase E1 component subunit alpha: pdhA; 2-oxoisovalerate dehydrogenase E1 component subunit beta: KJK29_18325, KJK29_18395.
* 2-Oxobutanoate <=> 2-(alpha-Hydroxypropyl)thiamine diphosphate. 2-Oxobutanoate + Thiamin diphosphate <=> 2-(alpha-Hydroxypropyl)thiamine diphosphate + CO2 (R10996, EC 1.2.4.4). Catalysed by 2-oxoisovalerate dehydrogenase E1 component subunit alpha: pdhA; 2-oxoisovalerate dehydrogenase E1 component subunit beta: KJK29_18325, KJK29_18395.
* 2-(alpha-Hydroxypropyl)thiamine diphosphate <=> Enzyme N6-(S-propyldihydrolipoyl)lysine. 2-(alpha-Hydroxypropyl)thiamine diphosphate + Enzyme N6-(lipoyl)lysine <=> Enzyme N6-(S-propyldihydrolipoyl)lysine + Thiamin diphosphate (R10997, EC 1.2.4.4). Catalysed by 2-oxoisovalerate dehydrogenase E1 component subunit alpha: pdhA; 2-oxoisovalerate dehydrogenase E1 component subunit beta: KJK29_18325, KJK29_18395.
* (S)-3-Methyl-2-oxopentanoic acid <=> [Dihydrolipoyllysine-residue (2-methylpropanoyl)transferase] S-(2-methylbutanoyl)dihydrolipoyllysine. (S)-3-Methyl-2-oxopentanoic acid + Enzyme N6-(lipoyl)lysine <=> [Dihydrolipoyllysine-residue (2-methylpropanoyl)transferase] S-(2-methylbutanoyl)dihydrolipoyllysine + CO2 (R04225, EC 1.2.4.4). Catalysed by 2-oxoisovalerate dehydrogenase E1 component subunit alpha: pdhA; 2-oxoisovalerate dehydrogenase E1 component subunit beta: KJK29_18325, KJK29_18395.
* (S)-2-Methylbutanoyl-CoA <=> [Dihydrolipoyllysine-residue (2-methylpropanoyl)transferase] S-(2-methylbutanoyl)dihydrolipoyllysine. (S)-2-Methylbutanoyl-CoA + Enzyme N6-(dihydrolipoyl)lysine <=> CoA + [Dihydrolipoyllysine-residue (2-methylpropanoyl)transferase] S-(2-methylbutanoyl)dihydrolipoyllysine (R03174, EC 2.3.1.168). Catalysed by 2-oxoisovalerate dehydrogenase E2 component (dihydrolipoyl transacylase): KJK29_18320, KJK29_18390.
* alpha-D-Glucose <=> D-Fructose (R00878, EC 5.3.1.5). Catalysed by xylose isomerase: xylA (KJK29_33530).
* D-Fructose <=> D-Fructose 6-phosphate. ATP + D-Fructose <=> ADP + D-Fructose 6-phosphate (R00760, EC 2.7.1.4). Catalysed by fructokinase: KJK29_29315.
* D-Fructose 1-phosphate <=> Glycerone phosphate. D-Fructose 1-phosphate <=> Glycerone phosphate + D-Glyceraldehyde (R02568, EC 4.1.2.13). Catalysed by fructose-bisphosphate aldolase, class II: fbaA, KJK29_35790.
* D-Fructose 1-phosphate <=> D-Fructose 1,6-bisphosphate. ATP + D-Fructose 1-phosphate <=> ADP + D-Fructose 1,6-bisphosphate (R13203, EC 2.7.1.56). Catalysed by 1-phosphofructokinase: pfkB (KJK29_21970).
* D-Mannose <=> D-Mannose 6-phosphate. Protein N(pi)-phospho-L-histidine + D-Mannose <=> Protein histidine + D-Mannose 6-phosphate (R02630, EC 2.7.1.191). Catalysed by mannose PTS system EIIBCA component: KJK29_22905.
* D-Fructose <=> D-Fructose 1-phosphate. Protein N(pi)-phospho-L-histidine + D-Fructose <=> Protein histidine + D-Fructose 1-phosphate (R03232, EC 2.7.1.202). Catalysed by fructose PTS system EIIBC or EIIC component: KJK29_21975.
* alpha-D-Glucose <=> beta-D-Glucose (R01602, EC 5.1.3.3). Catalysed by aldose 1-epimerase: KJK29_16915, KJK29_26590, KJK29_26670.
* beta-D-Glucose <=> beta-D-Glucose 6-phosphate. ATP + beta-D-Glucose <=> ADP + beta-D-Glucose 6-phosphate (R01600, EC 2.7.1.2). Catalysed by glucokinase: KJK29_05915, KJK29_20800, KJK29_28275, KJK29_35290.
* beta-D-Glucose <=> beta-D-Glucose 6-phosphate. Polyphosphate + beta-D-Glucose <=> Polyphosphate + beta-D-Glucose 6-phosphate (R02187, EC 2.7.1.63). Catalysed by polyphosphate glucokinase: KJK29_12180.
* alpha-D-Glucose 6-phosphate <=> alpha-D-Glucose. Protein N(pi)-phospho-L-histidine + D-Glucose <=> Protein histidine + alpha-D-Glucose 6-phosphate (R02738, EC 2.7.1.199). Catalysed by sugar PTS system EIIA component: KJK29_32495.
* CTP <=> CMP. CTP + H2O <=> CMP + Diphosphate (R00515, EC 3.6.1.-). Catalysed by nucleoside triphosphate pyrophosphatase: maf (KJK29_12760).
* CMP <=> Cytidine. CMP + H2O <=> Cytidine + Orthophosphate (R00511, EC 3.1.3.5). Catalysed by 5'-nucleotidase: KJK29_20180, KJK29_34615; 5'-nucleotidase: KJK29_23780.
* Cytidine <=> Uridine. Cytidine + H2O <=> Uridine + Ammonia (R01878, EC 3.5.4.5). Catalysed by cytidine deaminase: KJK29_12915, KJK29_36175.
* Uracil <=> Cytosine. Cytosine + H2O <=> Uracil + Ammonia (R00974, EC 3.5.4.1). Catalysed by cytosine/creatinine deaminase: KJK29_14435.
* Uracil <=> Pseudouridine 5'-phosphate. Uracil + D-Ribose 5-phosphate <=> Pseudouridine 5'-phosphate + H2O (R01055, EC 4.2.1.70). Catalysed by pseudouridylate synthase: KJK29_29205.
* CMP <=> Cytidine. ATP + Cytidine <=> ADP + CMP (R00513, EC 2.7.1.48). Catalysed by uridine kinase: KJK29_12825.
* CMP <=> Cytidine. UTP + Cytidine <=> UDP + CMP (R00516). Catalysed by uridine kinase: KJK29_12825.
* CMP <=> Cytidine. GTP + Cytidine <=> GDP + CMP (R00517, EC 2.7.1.48). Catalysed by uridine kinase: KJK29_12825.
* CMP <=> Cytidine. dATP + Cytidine <=> dADP + CMP (R01548). Catalysed by uridine kinase: KJK29_12825.
* CMP <=> Cytidine. dGTP + Cytidine <=> dGDP + CMP (R02091). Catalysed by uridine kinase: KJK29_12825.
* CMP <=> Cytidine. dCTP + Cytidine <=> dCDP + CMP (R02371). Catalysed by uridine kinase: KJK29_12825.
* CMP <=> Cytidine. dUTP + Cytidine <=> dUDP + CMP (R02372). Catalysed by uridine kinase: KJK29_12825.
* CDP <=> CMP. ATP + CMP <=> ADP + CDP (R00512, EC 2.7.4.25). Catalysed by CMP/dCMP kinase: cmk (KJK29_30440).
* dCTP <=> dUTP. dCTP + H2O <=> dUTP + Ammonia (R02325, EC 3.5.4.13). Catalysed by dCTP deaminase: KJK29_17305.
* dUDP <=> dUMP. ATP + dUMP <=> ADP + dUDP (R02098, EC 2.7.4.9). Catalysed by dTMP kinase: tmk.
* D-Proline <=> 1-Pyrroline-2-carboxylate. D-Proline + Oxygen <=> 1-Pyrroline-2-carboxylate + Hydrogen peroxide (R02894, EC 1.4.3.3). Catalysed by D-amino-acid oxidase: KJK29_04305.
* Cadaverine <=> 5-Aminopentanal. Cadaverine + H2O + Oxygen <=> 5-Aminopentanal + Ammonia + Hydrogen peroxide (R06740, EC 1.4.3.21). Catalysed by primary-amine oxidase: KJK29_06980.
* L-Serine <=> Dehydroalanine. L-Serine <=> Dehydroalanine + H2O (R00590, EC 4.3.1.17). Catalysed by L-serine dehydratase: KJK29_10330.
* L-Serine <=> L-Cysteine. L-Serine + Hydrogen sulfide <=> L-Cysteine + H2O (R00891, EC 4.2.1.22). Catalysed by cystathionine beta-synthase: KJK29_22605.
* L-Serine <=> 5,10-Methylenetetrahydromethanopterin. L-Serine + 5,6,7,8-Tetrahydromethanopterin <=> 5,10-Methylenetetrahydromethanopterin + Glycine + H2O (R09099, EC 2.1.2.1). Catalysed by glycine hydroxymethyltransferase: KJK29_10325, KJK29_10960, KJK29_13320, KJK29_34360.
* D-Glycerate <=> 2-Hydroxy-3-oxopropanoate. D-Glycerate + NAD+ <=> 2-Hydroxy-3-oxopropanoate + NADH + H+ (R01745, EC 1.1.1.60). Catalysed by 2-hydroxy-3-oxopropionate reductase: KJK29_06195.
* D-Glycerate <=> 2-Hydroxy-3-oxopropanoate. D-Glycerate + NADP+ <=> 2-Hydroxy-3-oxopropanoate + NADPH + H+ (R01747, EC 1.1.1.60). Catalysed by 2-hydroxy-3-oxopropionate reductase: KJK29_06195.
* Chitin <=> N-Acetyl-D-glucosamine. Chitin + H2O <=> N-Acetyl-D-glucosamine + Chitin (R01206, EC 3.2.1.14). Catalysed by chitinase: KJK29_10900, KJK29_32225.
* Chitosan <=> D-Glucosaminide. Chitosan + H2O <=> D-Glucosaminide + Chitosan (R02833, EC 3.2.1.132). Catalysed by chitosanase: KJK29_38340.
* Chitin <=> Chitobiose. Chitin + H2O <=> Chitobiose + Chitin (R02334, EC 3.2.1.14). Catalysed by chitinase: KJK29_10900, KJK29_32225.
* Chitobiose <=> N-Acetyl-D-glucosamine. Chitobiose + H2O <=> 2 N-Acetyl-D-glucosamine (R00022, EC 3.2.1.52). Catalysed by beta-N-acetylhexosaminidase: KJK29_07280, KJK29_11410, KJK29_24265; hexosaminidase: KJK29_03385, KJK29_13195, KJK29_23300, KJK29_24085.
* Uroporphyrinogen I <=> Coproporphyrinogen I. Uroporphyrinogen I <=> Coproporphyrinogen I + 4 CO2 (R04972, EC 4.1.1.37). Catalysed by uroporphyrinogen decarboxylase: hemE.
* Protoporphyrin <=> Magnesium protoporphyrin. ATP + Protoporphyrin + Magnesium cation + H2O <=> ADP + Orthophosphate + Magnesium protoporphyrin + 2 H+ (R03877, EC 6.6.1.1). Catalysed by magnesium chelatase subunit D: KJK29_29950.
* Heme <=> Heme O. Heme + H2O + trans,trans-Farnesyl diphosphate <=> Heme O + Diphosphate (R07411, EC 2.5.1.141). Catalysed by heme o synthase: KJK29_29460.
* Heme O <=> Heme A. Heme O + H2O + 2 Acceptor <=> Heme A + 2 Reduced acceptor (R07412, EC 1.17.99.9). Catalysed by heme a synthase: KJK29_29475.
* Heme <=> Biliverdin. Heme + 6 Reduced ferredoxin + 3 Oxygen + 6 H+ <=> Biliverdin + Fe2+ + CO + 6 Oxidized ferredoxin + 3 H2O (R11579, EC 1.14.15.20). Catalysed by heme oxygenase (biliverdin-producing, ferredoxin): KJK29_27455.
* Hydroxyproline <=> L-1-Pyrroline-3-hydroxy-5-carboxylate. Hydroxyproline + NAD+ <=> L-1-Pyrroline-3-hydroxy-5-carboxylate + NADH + H+ (R03291, EC 1.5.1.2). Catalysed by pyrroline-5-carboxylate reductase: proC.
* Hydroxyproline <=> L-1-Pyrroline-3-hydroxy-5-carboxylate. Hydroxyproline + NADP+ <=> L-1-Pyrroline-3-hydroxy-5-carboxylate + NADPH + H+ (R03293, EC 1.5.1.2). Catalysed by pyrroline-5-carboxylate reductase: proC.
* L-Proline <=> D-Proline (R01255, EC 5.1.1.4). Catalysed by proline racemase: KJK29_04595.
* alpha-D-Ribose 1-phosphate <=> D-Ribose 5-phosphate (R01057, EC 5.4.2.2). Catalysed by phosphoglucomutase: pgm.
* UMP <=> UTP. UTP + H2O <=> UMP + Diphosphate (R00662, EC 3.6.1.-). Catalysed by nucleoside triphosphate pyrophosphatase: maf.
* UMP <=> Uridine. UMP + H2O <=> Uridine + Orthophosphate (R00963, EC 3.1.3.5). Catalysed by 5'-nucleotidase: KJK29_20180, KJK29_34615; 5'-nucleotidase: KJK29_23780.
* UMP <=> Uracil. UMP + Diphosphate <=> Uracil + 5-Phospho-alpha-D-ribose 1-diphosphate (R00966, EC 2.4.2.9). Catalysed by uracil phosphoribosyltransferase: upp (KJK29_19505); pyrimidine operon attenuation protein / uracil phosphoribosyltransferase: pyrR (KJK29_31980).
* UMP <=> Uridine. UTP + Uridine <=> UDP + UMP (R00967). Catalysed by uridine kinase: KJK29_12825.
* UMP <=> Uridine. GTP + Uridine <=> GDP + UMP (R00968, EC 2.7.1.48). Catalysed by uridine kinase: KJK29_12825.
* UMP <=> Uridine. ITP + Uridine <=> IDP + UMP (R00970). Catalysed by uridine kinase: KJK29_12825.
* UMP <=> Uridine. dGTP + Uridine <=> dGDP + UMP (R01880). Catalysed by uridine kinase: KJK29_12825.
* UMP <=> Uridine. dTTP + Uridine <=> dTDP + UMP (R02097). Catalysed by uridine kinase: KJK29_12825.
* UMP <=> Uridine. dCTP + Uridine <=> dCDP + UMP (R02327). Catalysed by uridine kinase: KJK29_12825.
* UMP <=> Uridine. dUTP + Uridine <=> dUDP + UMP (R02332). Catalysed by uridine kinase: KJK29_12825.
* Thiamin diphosphate <=> Thiamin monophosphate. Thiamin diphosphate + H2O <=> Thiamin monophosphate + Orthophosphate (R00615, EC 3.6.1.-). Catalysed by ribosome biogenesis GTPase / thiamine phosphate phosphatase: rsgA.
* Thiamin diphosphate <=> Thiamin triphosphate. Thiamin diphosphate + ADP <=> Thiamin triphosphate + AMP (R11319, EC 2.7.4.3). Catalysed by adenylate kinase: KJK29_14095.
* 1-Phosphatidyl-D-myo-inositol <=> Inositol 1-phosphate. 1-Phosphatidyl-D-myo-inositol + H2O <=> Inositol 1-phosphate + 1,2-Diacyl-sn-glycerol (R03332, EC 3.1.4.3). Catalysed by phospholipase C: KJK29_04560.
* Inositol 1-phosphate <=> myo-Inositol. Inositol 1-phosphate + H2O <=> myo-Inositol + Orthophosphate (R01185, EC 3.1.3.25). Catalysed by myo-inositol-1(or 4)-monophosphatase: KJK29_08440, KJK29_36835.
* myo-Inositol <=> 2,4,6/3,5-Pentahydroxycyclohexanone. myo-Inositol + NAD+ <=> 2,4,6/3,5-Pentahydroxycyclohexanone + NADH + H+ (R01183, EC 1.1.1.18). Catalysed by myo-inositol 2-dehydrogenase / D-chiro-inositol 1-dehydrogenase: KJK29_03855, KJK29_03870, KJK29_05925.
* 2,4,6/3,5-Pentahydroxycyclohexanone <=> 3D-3,5/4-Trihydroxycyclohexane-1,2-dione. 2,4,6/3,5-Pentahydroxycyclohexanone <=> 3D-3,5/4-Trihydroxycyclohexane-1,2-dione + H2O (R02782, EC 4.2.1.44). Catalysed by inosose dehydratase: KJK29_03875.
* 3D-3,5/4-Trihydroxycyclohexane-1,2-dione <=> 5-Deoxy-D-glucuronate. 3D-3,5/4-Trihydroxycyclohexane-1,2-dione + H2O <=> 5-Deoxy-D-glucuronate (R08603, EC 3.7.1.22). Catalysed by 3D-(3,5/4)-trihydroxycyclohexane-1,2-dione acylhydrolase (decyclizing): iolD (KJK29_03910), iolD (KJK29_24480).
* 5-Deoxy-D-glucuronate <=> 2-Deoxy-5-keto-D-gluconic acid (R08503, EC 5.3.1.30). Catalysed by 5-deoxy-glucuronate isomerase: iolB (KJK29_03905).
* 1-Phosphatidyl-D-myo-inositol <=> Phosphatidyl-myo-inositol monomannoside. GDP-D-mannose + 1-Phosphatidyl-D-myo-inositol <=> GDP + Phosphatidyl-myo-inositol monomannoside (R12038, EC 2.4.1.345). Catalysed by phosphatidyl-myo-inositol alpha-mannosyltransferase: KJK29_31765.
* Triacylated phosphatidyl-myo-inositol monomannoside <=> Triacylated phosphatidyl-myo-inositol dimannoside. GDP-D-mannose + Triacylated phosphatidyl-myo-inositol monomannoside <=> GDP + Triacylated phosphatidyl-myo-inositol dimannoside (R12041, EC 2.4.1.346). Catalysed by phosphatidyl-myo-inositol dimannoside synthase: KJK29_08185, KJK29_28240.
* Triacylated phosphatidyl-myo-inositol dimannoside <=> Triacylated phosphatidyl-myo-inositol trimannoside. GDP-D-mannose + Triacylated phosphatidyl-myo-inositol dimannoside <=> GDP + Triacylated phosphatidyl-myo-inositol trimannoside (R11994, EC 2.4.1.-). Catalysed by alpha-1,6-mannosyltransferase: KJK29_32310.
* Phosphatidyl-myo-inositol monomannoside <=> Phosphatidyl-myo-inositol dimannoside. GDP-D-mannose + Phosphatidyl-myo-inositol monomannoside <=> GDP + Phosphatidyl-myo-inositol dimannoside (R12040, EC 2.4.1.346). Catalysed by phosphatidyl-myo-inositol dimannoside synthase: KJK29_08185, KJK29_28240.
* Menaquinone <=> Menaquinol. Menaquinone + H+ + NADH <=> Menaquinol + NAD+ (R02964, EC 1.6.5.2). Catalysed by NAD(P)H dehydrogenase (quinone): KJK29_14560.
* 4-Hydroxybenzoate <=> 4-Hydroxybenzaldehyde. 4-Hydroxybenzaldehyde + NAD+ + H2O <=> 4-Hydroxybenzoate + NADH + H+ (R01293, EC 1.2.1.28). Catalysed by benzaldehyde dehydrogenase (NAD): KJK29_00370, KJK29_02775.
* 4-Hydroxybenzoate <=> 3,4-Dihydroxybenzoate. 4-Hydroxybenzoate + Oxygen + NADPH + H+ <=> 3,4-Dihydroxybenzoate + NADP+ + H2O (R01298, EC 1.14.13.2). Catalysed by p-hydroxybenzoate 3-monooxygenase: KJK29_17455, KJK29_22570, KJK29_32890.
* 2-Polyprenyl-6-methoxy-1,4-benzoquinone <=> 2-Polyprenyl-3-methyl-6-methoxy-1,4-benzoquinone. 2-Polyprenyl-6-methoxy-1,4-benzoquinone + S-Adenosyl-L-methionine <=> 2-Polyprenyl-3-methyl-6-methoxy-1,4-benzoquinone + S-Adenosyl-L-homocysteine (R08774). Catalysed by demethylmenaquinone methyltransferase / 2-methoxy-6-polyprenyl-1,4-benzoquinol methylase: KJK29_14820.
* Links Ubiquinol and Ubiquinone. 2 Ubiquinol + Oxygen + 4 H+ <=> 2 Ubiquinone + 2 H2O + 4 H+ (R11325, EC 7.1.1.7). Catalysed by cytochrome bd ubiquinol oxidase subunit I: KJK29_19055; cytochrome bd ubiquinol oxidase subunit II: cydB (KJK29_19060).
* L-Homocysteine <=> L-Methionine. S-Methyl-L-methionine + L-Homocysteine <=> 2 L-Methionine (R11063, EC 2.1.1.10). Catalysed by homocysteine S-methyltransferase: mmuM (KJK29_06630).
* meso-2,6-Diaminoheptanedioate <=> UDP-N-acetylmuramoyl-L-alanyl-gamma-D-glutamyl-meso-2,6-diaminopimelate. ATP + UDP-N-acetylmuramoyl-L-alanyl-D-glutamate + meso-2,6-Diaminoheptanedioate <=> ADP + Orthophosphate + UDP-N-acetylmuramoyl-L-alanyl-gamma-D-glutamyl-meso-2,6-diaminopimelate (R02788, EC 6.3.2.13). Catalysed by UDP-N-acetylmuramoyl-L-alanyl-D-glutamate--2,6-diaminopimelate ligase: KJK29_28470.
* UDP-N-acetylmuramoyl-L-alanyl-gamma-D-glutamyl-meso-2,6-diaminopimelate <=> UDP-N-acetylmuramoyl-L-alanyl-D-glutamyl-6-carboxy-L-lysyl-D-alanyl-D-alanine. ATP + UDP-N-acetylmuramoyl-L-alanyl-gamma-D-glutamyl-meso-2,6-diaminopimelate + D-Alanyl-D-alanine <=> ADP + Orthophosphate + UDP-N-acetylmuramoyl-L-alanyl-D-glutamyl-6-carboxy-L-lysyl-D-alanyl-D-alanine (R04617, EC 6.3.2.10). Catalysed by UDP-N-acetylmuramoyl-tripeptide--D-alanyl-D-alanine ligase: murF (KJK29_28475).
* UDP-N-acetylmuramoyl-L-alanyl-D-glutamyl-6-carboxy-L-lysyl-D-alanyl-D-alanine <=> Undecaprenyl-diphospho-N-acetylmuramoyl-L-alanyl-D-glutamyl-meso-2,6-diaminopimeloyl-D-alanyl-D-alanine. UDP-N-acetylmuramoyl-L-alanyl-D-glutamyl-6-carboxy-L-lysyl-D-alanyl-D-alanine + di-trans,poly-cis-Undecaprenyl phosphate <=> UMP + Undecaprenyl-diphospho-N-acetylmuramoyl-L-alanyl-D-glutamyl-meso-2,6-diaminopimeloyl-D-alanyl-D-alanine (R05630, EC 2.7.8.13). Catalysed by phospho-N-acetylmuramoyl-pentapeptide-transferase: mraY (KJK29_28480).
* Undecaprenyl-diphospho-N-acetylmuramoyl-L-alanyl-D-glutamyl-meso-2,6-diaminopimeloyl-D-alanyl-D-alanine <=> Undecaprenyl-diphospho-N-acetylmuramoyl-(N-acetylglucosamine)-L-alanyl-D-glutamyl-meso-2,6-diaminopimeloyl-D-alanyl-D-alanine. Undecaprenyl-diphospho-N-acetylmuramoyl-L-alanyl-D-glutamyl-meso-2,6-diaminopimeloyl-D-alanyl-D-alanine + UDP-N-acetyl-alpha-D-glucosamine <=> Undecaprenyl-diphospho-N-acetylmuramoyl-(N-acetylglucosamine)-L-alanyl-D-glutamyl-meso-2,6-diaminopimeloyl-D-alanyl-D-alanine + UDP (R05032, EC 2.4.1.227). Catalysed by UDP-N-acetylglucosamine--N-acetylmuramyl-(pentapeptide) pyrophosphoryl-undecaprenol N-acetylglucosamine transferase: murG (KJK29_28495).
* Sucrose <=> D-Glucose + D-Fructose. Sucrose + H2O <=> D-Fructose + D-Glucose (R00801, EC 3.2.1.20, 3.2.1.26). Catalysed by alpha-glucosidase: KJK29_17890, KJK29_18015, KJK29_27680, KJK29_29415, KJK29_32475; beta-fructofuranosidase: KJK29_38095.
* UDP-glucose <=> alpha,alpha'-Trehalose 6-phosphate. UDP-glucose + alpha-D-Glucose 6-phosphate <=> UDP + alpha,alpha'-Trehalose 6-phosphate (R02737, EC 2.4.1.15). Catalysed by trehalose 6-phosphate synthase: KJK29_20820.
* alpha,alpha'-Trehalose 6-phosphate <=> alpha,alpha-Trehalose. alpha,alpha'-Trehalose 6-phosphate + H2O <=> alpha,alpha-Trehalose + Orthophosphate (R02778, EC 3.1.3.12). Catalysed by trehalose 6-phosphate phosphatase: otsB (KJK29_20815).
* Cellulose <=> Cellobiose. Cellulose + H2O <=> Cellulose + Cellobiose (R02886, EC 3.2.1.91). Catalysed by cellulose 1,4-beta-cellobiosidase: KJK29_05190.
* Cellobiose <=> D-Glucose. Cellobiose + H2O <=> 2 D-Glucose (R00306, EC 3.2.1.21). Catalysed by beta-glucosidase: KJK29_07265, KJK29_09235, KJK29_26665, KJK29_32840; beta-glucosidase: KJK29_00265, KJK29_24005, KJK29_25805.
* Cellulose <=> Cellodextrin. Cellulose + H2O <=> Cellulose + Cellodextrin (R11307, EC 3.2.1.4). Catalysed by endoglucanase: KJK29_01815, KJK29_10720, KJK29_21125, KJK29_23795, KJK29_32125.
* Cellodextrin <=> Cellobiose. Cellodextrin + (n-2) H2O <=> (n-2) D-Glucose + Cellobiose (R02887, EC 3.2.1.21). Catalysed by beta-glucosidase: KJK29_07265, KJK29_09235, KJK29_26665, KJK29_32840; beta-glucosidase: KJK29_00265, KJK29_24005, KJK29_25805.
* Cellodextrin <=> Cellobiose (R11308, EC 3.2.1.4, 3.2.1.91). Catalysed by endoglucanase: KJK29_01815, KJK29_10720, KJK29_21125, KJK29_23795, KJK29_32125; cellulose 1,4-beta-cellobiosidase: KJK29_05190.
* beta-D-Glucoside <=> D-Glucose. beta-D-Glucoside + H2O <=> D-Glucose + ROH (R03527, EC 3.2.1.21). Catalysed by beta-glucosidase: KJK29_07265, KJK29_09235, KJK29_26665, KJK29_32840; beta-glucosidase: KJK29_00265, KJK29_24005, KJK29_25805.
* D-Glucuronolactone <=> D-Glucarate. D-Glucuronolactone + NAD+ + 2 H2O <=> D-Glucarate + NADH + H+ (R02957, EC 1.2.1.3). Catalysed by aldehyde dehydrogenase (NAD+): KJK29_12810, KJK29_16235, KJK29_27105, KJK29_30750, KJK29_36535.
* D-Glucarate <=> 5-Dehydro-4-deoxy-D-glucarate. D-Glucarate <=> 5-Dehydro-4-deoxy-D-glucarate + H2O (R02752, EC 4.2.1.40). Catalysed by glucarate dehydratase: gudD (KJK29_10625), KJK29_25745, KJK29_34935.
* 5-Dehydro-4-deoxy-D-glucarate <=> 2,5-Dioxopentanoate. 5-Dehydro-4-deoxy-D-glucarate <=> 2,5-Dioxopentanoate + H2O + CO2 (R02279, EC 4.2.1.41). Catalysed by 5-dehydro-4-deoxyglucarate dehydratase: KJK29_25740, KJK29_29690, KJK29_34940.
* 5-Dehydro-4-deoxy-D-glucarate <=> 2-Hydroxy-3-oxopropanoate. 5-Dehydro-4-deoxy-D-glucarate <=> Pyruvate + 2-Hydroxy-3-oxopropanoate (R02754, EC 4.1.2.20). Catalysed by 2-dehydro-3-deoxyglucarate aldolase: KJK29_35505, KJK29_36030.
* D-Glucarate <=> 2-Dehydro-3-deoxy-D-glucarate. D-Glucarate <=> 2-Dehydro-3-deoxy-D-glucarate + H2O (R08056, EC 4.2.1.40). Catalysed by glucarate dehydratase: gudD, KJK29_25745, KJK29_34935.
* L-Xylulose <=> L-Xylulose 1-phosphate. ATP + L-Xylulose <=> ADP + L-Xylulose 1-phosphate (R01902, EC 2.7.1.5). Catalysed by rhamnulokinase: KJK29_02155.
* L-Arabinose <=> L-Ribulose (R01761, EC 5.3.1.4). Catalysed by L-arabinose isomerase: KJK29_35530.
* O-Succinyl-L-homoserine <=> 2-Oxobutanoate. O-Succinyl-L-homoserine + H2O <=> 2-Oxobutanoate + Succinate + Ammonia (R00999, EC 2.5.1.48). Catalysed by cystathionine gamma-synthase: KJK29_12625.
* O-Succinyl-L-homoserine <=> L-Homocysteine. O-Succinyl-L-homoserine + Hydrogen sulfide <=> L-Homocysteine + Succinate (R01288, EC 2.5.1.48). Catalysed by cystathionine gamma-synthase: KJK29_12625.
* Indole-3-acetaldehyde <=> Indole-3-acetate. Indole-3-acetaldehyde + NAD+ + H2O <=> Indole-3-acetate + NADH + H+ (R02678, EC 1.2.1.3). Catalysed by aldehyde dehydrogenase (NAD+): KJK29_12810, KJK29_16235, KJK29_27105, KJK29_30750, KJK29_36535.
* (Indol-3-yl)acetamide <=> Indole-3-acetate. (Indol-3-yl)acetamide + H2O <=> Indole-3-acetate + Ammonia (R03096, EC 3.5.1.4). Catalysed by amidase: KJK29_00395, KJK29_03065, KJK29_03390, KJK29_14600, KJK29_36185.
* Phenylacetyl-CoA <=> Phenylacetic acid. Phenylacetyl-CoA + H2O <=> Phenylacetic acid + CoA (R09840, EC 3.1.2.-). Catalysed by acyl-CoA thioesterase: paaI (KJK29_36435).

Name of this pathway: Metabolic pathways - Streptomyces koelreuteriae
KEGG pathway skg01100
